Alginate biosynthesis in Pseudomonas putida KT2440
Subsystem of m9-EX_ser__L_e:14.88Context_Model (extrevaro/e-merlin), a genome-scale metabolic model of Pseudomonas putida KT2440. It holds 17 reactions and 5 genes.
The model file names no subsystems; reactions are grouped by the subsystem or pathway that their identifiers have in BiGG, VMH, KEGG or MetaCyc, so a group may be only a fragment of its pathway.

1. Alginate lyase (ALGL)
   4 H2O + Prealginate KT2440 beta 1 4 linked copolymers of beta D mannuronic acid 5 units => 5 D Mannuronate  (periplasm)
   Genes: PP_1281

2. Alginate secretion  AlgE dependent (ALGSex11)
   D Mannuronate [periplasm] => D Mannuronate [extracellular space]
   Genes: PP_1284

3. Alginate lyase (ALGL2)
   H2O + Prealginate KT2440 beta 1 4 linked copolymers of beta D mannuronic acid 5 units => Dimmer of D mannuronate + Trimmer of D mannuronate  (periplasm)
   Genes: PP_1281

4. Alginate secretion  AlgE dependent (ALGSex12)
   Dimmer of D mannuronate [periplasm] => Dimmer of D mannuronate [extracellular space]
   Genes: PP_1284

5. Alginate secretion  AlgE dependent (ALGSex13)
   Trimmer of D mannuronate [periplasm] => Trimmer of D mannuronate [extracellular space]
   Genes: PP_1284

6. Alginate secretion  AlgE dependent (ALGSex1)
   Beta 1 4 glycosidic 4 beta D mannuronic 1L guluronic acid [periplasm] => Beta 1 4 glycosidic 4 beta D mannuronic 1L guluronic acid [extracellular space]
   Genes: PP_1284

7. Alginate secretion  AlgE dependent (ALGSex10)
   Alginate 1 units of acetylated D mannuronate and 4 units ofL guluronate [periplasm] => Alginate 1 units of acetylated D mannuronate and 4 units ofL guluronate [extracellular space]
   Genes: PP_1284

8. Alginate secretion  AlgE dependent (ALGSex2)
   Beta 1 4 glycosidic 3 beta D mannuronic 2L guluronic acid [periplasm] => Beta 1 4 glycosidic 3 beta D mannuronic 2L guluronic acid [extracellular space]
   Genes: PP_1284

9. Alginate secretion  AlgE dependent (ALGSex3)
   Beta 1 4 glycosidic 2 beta D mannuronic 3L guluronic acid [periplasm] => Beta 1 4 glycosidic 2 beta D mannuronic 3L guluronic acid [extracellular space]
   Genes: PP_1284

10. Alginate secretion  AlgE dependent (ALGSex4)
   Beta 1 4 glycosidic 1 beta D mannuronic 4L guluronic acid [periplasm] => Beta 1 4 glycosidic 1 beta D mannuronic 4L guluronic acid [extracellular space]
   Genes: PP_1284

11. Alginate secretion  AlgE dependent (ALGSex5)
   Prealginate KT2440 beta 1 4 linked copolymers of bL guluronic acid 5 units [periplasm] => Prealginate KT2440 beta 1 4 linked copolymers of bL guluronic acid 5 units [extracellular space]
   Genes: PP_1284

12. Alginate secretion  AlgE dependent (ALGSex6)
   Alginate 5 units of D mannuronate completelly acetylated [periplasm] => Alginate 5 units of D mannuronate completelly acetylated [extracellular space]
   Genes: PP_1284

13. Alginate secretion  AlgE dependent (ALGSex7)
   Alginate 4 units of acetylated D mannuronate and one unit ofL guluronate [periplasm] => Alginate 4 units of acetylated D mannuronate and one unit ofL guluronate [extracellular space]
   Genes: PP_1284

14. Alginate secretion  AlgE dependent (ALGSex8)
   Alginate 3 units of acetylated D mannuronate and 2 units ofL guluronate [periplasm] => Alginate 3 units of acetylated D mannuronate and 2 units ofL guluronate [extracellular space]
   Genes: PP_1284

15. Alginate secretion  AlgE dependent (ALGSex9)
   Alginate 2 units of acetylated D mannuronate and 3 units ofL guluronate [periplasm] => Alginate 2 units of acetylated D mannuronate and 3 units ofL guluronate [extracellular space]
   Genes: PP_1284

16. GDP mannose 6 dehydrogenase (GDPMANNDH)
   GDP-D-mannose + H2O + 2 NAD+ => GDP D mannuronate + 3 H+ + 2 NADH  (cytosol)
   Genes: PP_1288

17. O Acetylation of Alginate  2 units   acetyl coa dependent (ALGAC2)
   2 Acetyl-CoA [cytosol] + Prealginate KT2440 beta 1 4 linked copolymers of beta D mannuronic acid 5 units [periplasm] => 2 CoA [cytosol] + Polymer 5 units of D mannuronate 2 units acetylated [periplasm]
   Genes: PP_1279 and PP_1280